filtered-Reactions.tbl (DriesClose/Validation-PaRMMoSaHN): menaquinol-11 biosynthesis
Organism: an organism or community that the file does not name
3 reactions and 1 gene.

reaction | equation | compartment | EC | gene rule | PMID
rxn04674 | S-Adenosyl-L-methionine + Demethylphylloquinone → H+ + S-Adenosyl-homocysteine + Vitamin K1 | cytosol | 2.1.1.163 | EABAIN_09005 | -
S-adenosylmethione:2-demthylmenaquinole methyltransferase (menaquinone 8) | S-Adenosyl-L-methionine + 2-Demethylmenaquinol 8 → H+ + S-Adenosyl-homocysteine + Menaquinol 8 | cytosol | 2.1.1.163 | EABAIN_09005 | -
RXN-9220 | S-Adenosyl-L-methionine + 2-[(2E,6E,10E,14E,18E)-3,7,11,15,19,23-hexamethyltetracosa-2,6,10,14,18,22-hexaen-1-yl]naphthalene-1,4-diol → H+ + S-Adenosyl-homocysteine + Menaquinol6 | cytosol | 2.1.1.163 | EABAIN_09005 | -